filtered-Reactions.tbl (DriesClose/Validation-PaRMMoSaHN): adenine and adenosine salvage III
Organism: an organism or community that the file does not name
20 reactions and 7 genes.

reaction | equation | compartment | EC | gene rule | PMID
Adenosine aminohydrolase | H2O + H+ + Adenosine -> NH3 + Inosine | cytosol | 3.5.4.4 | KDHFCO_01595 | -
inosine:phosphate alpha-D-ribosyltransferase | Phosphate + Inosine <-> Ribose 1-phosphate + HYXN | cytosol | 2.4.2.1 | KDHFCO_08290 | -
IMP:diphosphate phospho-D-ribosyltransferase | PRPP + HYXN -> PPi + H+ + IMP | cytosol | 2.4.2.8 | KDHFCO_00090 or KDHFCO_05205 | -
Deoxyinosine:orthophosphate ribosyltransferase | Phosphate + Deoxyinosine <-> HYXN + deoxyribose-1-phosphate | cytosol | 2.4.2.2, 2.4.2.4 | KDHFCO_05560 or KDHFCO_08290 | -
Deoxyguanosine:orthophosphate ribosyltransferase | Phosphate + Deoxyguanosine <-> Guanine + deoxyribose-1-phosphate | cytosol | 2.4.2.2, 2.4.2.4 | KDHFCO_05560 or KDHFCO_08290 | -
GMP:diphosphate 5-phospho-alpha-D-ribosyltransferase | PRPP + Guanine -> PPi + H+ + GMP | cytosol | 2.4.2.7 | KDHFCO_00090 or KDHFCO_03220 or KDHFCO_05205 or KDHFCO_07060 | -
guanosine:phosphate alpha-D-ribosyltransferase | Phosphate + Guanosine <-> Ribose 1-phosphate + Guanine | cytosol | 2.4.2.1 | KDHFCO_08290 | -
Adenosine:phosphate alpha-D-ribosyltransferase | Phosphate + Adenosine <-> Adenine + Ribose 1-phosphate | cytosol | 2.4.2.1 | KDHFCO_08290 | -
AMP:diphosphate phospho-D-ribosyltransferase | PRPP + Adenine -> PPi + H+ + AMP | cytosol | 2.4.2.7 | KDHFCO_00090 or KDHFCO_03220 or KDHFCO_05205 | -
Deoxyadenosine:orthophosphate ribosyltransferase | Phosphate + Deoxyadenosine <-> Adenine + deoxyribose-1-phosphate | cytosol | 2.4.2.1 | KDHFCO_08290 | -
deoxyuridine:orthophosphate 2-deoxy-D-ribosyltransferase | Phosphate + Deoxyuridine <-> Uracil + deoxyribose-1-phosphate | cytosol | 2.4.2.2, 2.4.2.4 | KDHFCO_05560 or KDHFCO_08290 | -
purine-nucleoside:phosphate ribosyltransferase | Phosphate + Nebularine <-> Ribose 1-phosphate + Purine | cytosol | 2.4.2.1 | KDHFCO_08290 | -
N-Ribosylnicotinamide:orthophosphate ribosyltransferase | Phosphate + N-Ribosylnicotinamide -> H+ + Ribose 1-phosphate + Nicotinamide | cytosol | 2.4.2.1 | KDHFCO_08290 | -
Nicotinate D-ribonucleoside:orthophosphate ribosyltransferase | Phosphate + Nicotinate D-ribonucleoside -> H+ + Ribose 1-phosphate + Niacin | cytosol | 2.4.2.1 | KDHFCO_08290 | -
Xanthosine:orthophosphate ribosyltransferase | Phosphate + Xanthosine -> Ribose 1-phosphate + XAN | cytosol | 2.4.2.1 | KDHFCO_08290 | -
XMP:pyrophosphate phosphoribosyltransferase | PRPP + XAN -> PPi + H+ + XMP | cytosol | 2.4.2.22 | KDHFCO_00090 or KDHFCO_05205 or KDHFCO_07060 | -
Deoxyadenosine aminohydrolase | H2O + H+ + Deoxyadenosine -> NH3 + Deoxyinosine | cytosol | 3.5.4.4 | KDHFCO_01595 | -
6-thioinosine 5'-monophosphate:diphosphate phospho-D-ribosyltransferase | PRPP + Mercaptopurine <-> PPi + 6-Thioinosine 5'-monophosphate | cytosol | 2.4.2.8 | KDHFCO_00090 or KDHFCO_05205 | -
6-methylthiopurine 5'-monophosphate ribonucleotide:diphosphate phospho-D-ribosyltransferase | PRPP + 6-Methylmercaptopurine -> PPi + 6-Methylthioinosine-5'-monophosphate | cytosol | 2.4.2.8 | KDHFCO_00090 or KDHFCO_05205 | -
6-thioguanosine monophosphate:diphosphate phospho-D-ribosyltransferase | PRPP + Thioguanine <-> PPi + 6-Thioguanosine monophosphate | cytosol | 2.4.2.8 | KDHFCO_00090 or KDHFCO_05205 | -

Genes: KDHFCO_00090, KDHFCO_03220, KDHFCO_05205, KDHFCO_07060, KDHFCO_01595, KDHFCO_08290, KDHFCO_05560